Lipoic acid metabolism in Serratia marcescens WW4
Subsystem of Path2Models BMID000000142269, a genome-scale metabolic model of Serratia marcescens WW4. It holds 6 reactions and 3 genes.
The model assigns no subsystems; reactions are grouped by the KEGG pathway of their KEGG reaction, so a group may be only a fragment of its pathway. Arrows are two-way because the pipeline did not curate directions.

1. R07771 (MNXR60509_i), EC 2.7.7.63
   AMP + a [lipoyl-carrier protein] N6-lipoyl-L-lysine <-> lipoyl-AMP(1-) + apoprotein  (intracellular)
   Genes: SMWW4_v1c21910

2. ATP:lipoate adenylyltransferase (MNXR8719_i), EC 2.7.7.63
   H(+) + lipoate + ATP <-> diphosphate(3-) + lipoyl-AMP(1-)  (intracellular)
   Genes: SMWW4_v1c21910

3. lipoyl-[acp]:protein N6-lipoyltransferase (MNXR60508_i), EC 2.3.1.181
   holo-[acyl-carrier protein] + a [lipoyl-carrier protein] N6-lipoyl-L-lysine <-> Lipoyl-[acp] + apoprotein  (intracellular)
   Genes: SMWW4_v1c11640

4. octanoyl-[acp]:sulfur sulfurtransferase (MNXR60507_i), EC 2.8.1.8
   2 5'-deoxyadenosine + 2 L-methionine zwitterion + Lipoyl-[acp] <-> 2 S-adenosyl-L-methionine + 2 a sulfur acceptor + octanoyl-[acyl-carrier protein]  (intracellular)
   Genes: SMWW4_v1c11630

5. protein N6-(octanoyl)lysine:sulfur sulfurtransferase (MNXR60506_i), EC 2.8.1.8
   2 5'-deoxyadenosine + 2 L-methionine zwitterion + a [lipoyl-carrier protein] N6-lipoyl-L-lysine <-> 2 S-adenosyl-L-methionine + Protein N6-(octanoyl)lysine + 2 a sulfur acceptor  (intracellular)
   Genes: SMWW4_v1c11630

6. octanoyl-[acp]:protein N6-octanoyltransferase (MNXR48828_i), EC 2.3.1.181
   apoprotein + octanoyl-[acyl-carrier protein] <-> Protein N6-(octanoyl)lysine + holo-[acyl-carrier protein]  (intracellular)
   Genes: SMWW4_v1c11640

Genes: SMWW4_v1c11630, SMWW4_v1c11640, SMWW4_v1c21910